Cardiolipin Biosynthesis CL(18:0/18:3(9Z,12Z,15Z)/20:3(8Z,11Z,14Z)/20:5(5Z,8Z,11Z,14Z,17Z)) (SMP0084680, PW085698)

Organism: Caenorhabditis elegans
Category: Metabolite Pathway / Metabolic

Description:
Cardiolipin (CL) is an important component of the inner mitochondrial membrane where it constitutes about 20% of the total lipid composition. It is essential for the optimal function of numerous enzymes that are involved in mitochondrial energy metabolism (Wikipedia). Cardiolipin biosynthesis occurs mainly in the mitochondria, but there also exists an alternative synthesis route for CDP-diacylglycerol that takes place in the endoplasmic reticulum. This second route may supplement this pathway. All membrane-localized enzymes are coloured dark green in the image. First, dihydroxyacetone phosphate (or glycerone phosphate) from glycolysis is used by the cytosolic enzyme glycerol-3-phosphate dehydrogenase [NAD(+)] to synthesize sn-glycerol 3-phosphate. Second, the mitochondrial outer membrane enzyme glycerol-3-phosphate acyltransferase esterifies an acyl-group to the sn-1 position of sn-glycerol 3-phosphate to form 1-acyl-sn-glycerol 3-phosphate (lysophosphatidic acid or LPA). Third, the enzyme 1-acyl-sn-glycerol-3-phosphate acyltransferase converts LPA into phosphatidic acid (PA or 1,2-diacyl-sn-glycerol 3-phosphate) by esterifying an acyl-group to the sn-2 position of the glycerol backbone. PA is then transferred to the inner mitochondrial membrane to continue cardiolipin synthesis. Fourth, magnesium-dependent phosphatidate cytidylyltransferase catalyzes the conversion of PA into CDP-diacylglycerol. Fifth, CDP-diacylglycerol--glycerol-3-phosphate 3-phosphatidyltransferase synthesizes phosphatidylglycerophosphate (PGP). Sixth, phosphatidylglycerophosphatase and protein-tyrosine phosphatase dephosphorylates PGP to form phosphatidylglycerol (PG). Last, cardiolipin synthase catalyzes the synthesis of cardiolipin by transferring a phosphatidyl group from a second CDP-diacylglycerol to PG.

Steps:
1. NADH + Dihydroxyacetone phosphate + Hydrogen Ion => NAD + Glycerol 3-phosphate; catalyst: Glycerol-3-phosphate dehydrogenase [NAD(+)], cytoplasmic (gpdh-2)
2. Stearoyl-CoA + Glycerol 3-phosphate => Coenzyme A + LPA(18:0/0:0); catalyst: Probable glycerol-3-phosphate acyltransferase, mitochondrial (acl-6)
3. LPA(18:0/0:0) + alpha-Linolenoyl-CoA => Coenzyme A + PA(18:0/18:3(9Z,12Z,15Z)); catalyst: Putative 1-acyl-sn-glycerol-3-phosphate acyltransferase acl-1 (acl-1)
4. Transport: PA(18:0/18:3(9Z,12Z,15Z)) [Mitochondrial Outer Membrane] => PA(18:0/18:3(9Z,12Z,15Z)) [Mitochondrial Inner Membrane]
5. PA(18:0/18:3(9Z,12Z,15Z)) + Cytidine triphosphate => CDP-DG(18:0/18:3(9Z,12Z,15Z)) + Pyrophosphate; catalyst: Phosphatidate cytidylyltransferase (cdgs-1); EC 2.7.7.41
6. CDP-DG(18:0/18:3(9Z,12Z,15Z)) + Glycerol 3-phosphate => Cytidine monophosphate + PGP(18:0/18:3(9Z,12Z,15Z)); catalyst: CDP-diacylglycerol--glycerol-3-phosphate 3-phosphatidyltransferase (pgs-1); EC 2.7.8.5
7. Water + PGP(18:0/18:3(9Z,12Z,15Z)) => Phosphate + PG(18:0/18:3(9Z,12Z,15Z)); catalyst: Uncharacterized protein (F13D11.3)
8. CDP-DG(20:3(8Z,11Z,14Z)/20:5(5Z,8Z,11Z,14Z,17Z)) + PG(18:0/18:3(9Z,12Z,15Z)) => Cytidine monophosphate + CL(18:0/18:3(9Z,12Z,15Z)/20:3(8Z,11Z,14Z)/20:5(5Z,8Z,11Z,14Z,17Z)); catalyst: Probable cardiolipin synthase (CMP-forming) (crls-1)

Linked pathways:
Glycolysis via Dihydroxyacetone phosphate

Proteins:
Probable glycerol-3-phosphate dehydrogenase 2 (gpdh-2, P34517); Probable cardiolipin synthase (CMP-forming) (crls-1, O01916); Uncharacterized protein (F13D11.3, Q19388); CDP-diacylglycerol--glycerol-3-phosphate 3-phosphatidyltransferase (pgs-1, Q9BL79); Phosphatidate cytidylyltransferase (cdgs-1, P53439); Putative 1-acyl-sn-glycerol-3-phosphate acyltransferase acl-1 (acl-1, Q93841); Probable glycerol-3-phosphate acyltransferase, mitochondrial (acl-6, Q22949)

Metabolites:
CDP-DG(18:0/18:3(9Z,12Z,15Z)); CDP-DG(20:3(8Z,11Z,14Z)/20:5(5Z,8Z,11Z,14Z,17Z)); CL(18:0/18:3(9Z,12Z,15Z)/20:3(8Z,11Z,14Z)/20:5(5Z,8Z,11Z,14Z,17Z)); Coenzyme A; Cytidine monophosphate; Cytidine triphosphate; Dihydroxyacetone phosphate; Glycerol 3-phosphate; Hydrogen Ion; LPA(18:0/0:0); NAD; NADH; PA(18:0/18:3(9Z,12Z,15Z)); PG(18:0/18:3(9Z,12Z,15Z)); PGP(18:0/18:3(9Z,12Z,15Z)); Phosphate; Pyrophosphate; Stearoyl-CoA; Water; alpha-Linolenoyl-CoA

References:
PMID 22409430, PMID 28978773, PMID 26121959, PMID 7906398, PMID 9851916, PMID 24449268